Gut microbiome atlas model msp_0823: Streptomycin biosynthesis
Organism: [Ruminococcus] sp. CAG:724 (metagenomic species pangenome msp_0823)
3 reactions.
The model file names no subsystems; reactions are grouped by the subsystem or pathway that their identifiers have in BiGG, VMH, KEGG or MetaCyc, so a group may be only a fragment of its pathway.

1. ATP:D-glucose 6-phosphotransferase, EC 2.7.1.1, 2.7.1.2
   ATP + D-Glucose → ADP + D-glucose-6-phosphate  (cytosol)

2. myo-Inositol:NAD+ 2-oxidoreductase, EC 1.1.1.18
   NADH + H+ + 2-Inosose → NAD + L-Inositol  (cytosol)

3. 1D-myo-Inositol 3-phosphate phosphahydrolase, EC 3.1.3.25
   H2O + Inositol 3-phosphate → Phosphate + H+ + L-Inositol  (cytosol)